A KEGG organism pathway
Organism: Candidatus Portiera aleyrodidarum BT-B-HRs (Prokaryotes > Bacteria > other Gammaproteobacteria > Portiera)
Genes are placed on KEGG's reference pathway by orthology. The organism may not use every step.

## Reaction sequence 1
1. Phosphoenolpyruvate + D-Erythrose 4-phosphate <=> 2-Dehydro-3-deoxy-D-arabino-heptonate 7-phosphate. Phosphoenolpyruvate + D-Erythrose 4-phosphate + H2O <=> 2-Dehydro-3-deoxy-D-arabino-heptonate 7-phosphate + Orthophosphate (R01826, EC 2.5.1.54). Catalysed by 3-deoxy-7-phosphoheptulonate synthase: C530_165.
2. 2-Dehydro-3-deoxy-D-arabino-heptonate 7-phosphate <=> 3-Dehydroquinate. 2-Dehydro-3-deoxy-D-arabino-heptonate 7-phosphate <=> 3-Dehydroquinate + Orthophosphate (R03083, EC 4.2.3.4). Catalysed by 3-dehydroquinate synthase: C530_158.
3. 3-Dehydroquinate <=> 3-Dehydroshikimate. 3-Dehydroquinate <=> 3-Dehydroshikimate + H2O (R03084, EC 4.2.1.10). Catalysed by 3-dehydroquinate dehydratase II: C530_197.
4. 3-Dehydroshikimate <=> Shikimate. Shikimate + NADP+ <=> 3-Dehydroshikimate + NADPH + H+ (R02413, EC 1.1.1.25). Catalysed by shikimate dehydrogenase: C530_207.
5. Shikimate <=> Shikimate 3-phosphate. ATP + Shikimate <=> ADP + Shikimate 3-phosphate (R02412, EC 2.7.1.71). Catalysed by shikimate kinase: C530_159.
6. Shikimate 3-phosphate <=> 5-O-(1-Carboxyvinyl)-3-phosphoshikimate. Phosphoenolpyruvate + Shikimate 3-phosphate <=> Orthophosphate + 5-O-(1-Carboxyvinyl)-3-phosphoshikimate (R03460, EC 2.5.1.19). Catalysed by 3-phosphoshikimate 1-carboxyvinyltransferase: C530_143.
7. 5-O-(1-Carboxyvinyl)-3-phosphoshikimate <=> Chorismate. 5-O-(1-Carboxyvinyl)-3-phosphoshikimate <=> Chorismate + Orthophosphate (R01714, EC 4.2.3.5). Catalysed by chorismate synthase: C530_149.

## Reaction sequence 2
1. Chorismate <=> Anthranilate. Chorismate + Ammonia <=> Anthranilate + Pyruvate + H2O (R00985, EC 4.1.3.27). Catalysed by anthranilate synthase component I: C530_244; anthranilate synthase component II: C530_245. Alternatively: Chorismate + L-Glutamine <=> Anthranilate + Pyruvate + L-Glutamate (R00986, EC 4.1.3.27). Catalysed by anthranilate synthase component I: C530_244; anthranilate synthase component II: C530_245.
2. Anthranilate <=> N-(5-Phospho-D-ribosyl)anthranilate. N-(5-Phospho-D-ribosyl)anthranilate + Diphosphate <=> Anthranilate + 5-Phospho-alpha-D-ribose 1-diphosphate (R01073, EC 2.4.2.18). Catalysed by anthranilate phosphoribosyltransferase: C530_246.
3. N-(5-Phospho-D-ribosyl)anthranilate <=> 1-(2-Carboxyphenylamino)-1-deoxy-D-ribulose 5-phosphate (R03509, EC 5.3.1.24). Catalysed by phosphoribosylanthranilate isomerase: C530_037.
4. 1-(2-Carboxyphenylamino)-1-deoxy-D-ribulose 5-phosphate <=> Indoleglycerol phosphate. 1-(2-Carboxyphenylamino)-1-deoxy-D-ribulose 5-phosphate <=> Indoleglycerol phosphate + CO2 + H2O (R03508, EC 4.1.1.48). Catalysed by indole-3-glycerol phosphate synthase: C530_247.
5. Indoleglycerol phosphate <=> L-Tryptophan. L-Serine + Indoleglycerol phosphate <=> L-Tryptophan + D-Glyceraldehyde 3-phosphate + H2O (R02722, EC 4.2.1.20). Catalysed by tryptophan synthase alpha chain: C530_229; tryptophan synthase beta chain: C530_228.

## Reaction sequence 3
1. L-Aspartate <=> 4-Phospho-L-aspartate. ATP + L-Aspartate <=> ADP + 4-Phospho-L-aspartate (R00480, EC 2.7.2.4). Catalysed by aspartate kinase: C530_224.
2. 4-Phospho-L-aspartate <=> L-Aspartate 4-semialdehyde. L-Aspartate 4-semialdehyde + Orthophosphate + NADP+ <=> 4-Phospho-L-aspartate + NADPH + H+ (R02291, EC 1.2.1.11). Catalysed by aspartate-semialdehyde dehydrogenase: C530_035.
3. L-Aspartate 4-semialdehyde <=> L-Homoserine. L-Homoserine + NAD+ <=> L-Aspartate 4-semialdehyde + NADH + H+ (R01773, EC 1.1.1.3). Catalysed by homoserine dehydrogenase: C530_277. Alternatively: L-Homoserine + NADP+ <=> L-Aspartate 4-semialdehyde + NADPH + H+ (R01775, EC 1.1.1.3). Catalysed by homoserine dehydrogenase: C530_277.
4. L-Homoserine <=> O-Phospho-L-homoserine. ATP + L-Homoserine <=> ADP + O-Phospho-L-homoserine (R01771, EC 2.7.1.39). Catalysed by homoserine kinase type II: C530_263.
5. O-Phospho-L-homoserine <=> L-Threonine. O-Phospho-L-homoserine + H2O <=> L-Threonine + Orthophosphate (R01466, EC 4.2.3.1). Catalysed by threonine synthase: C530_278.

## Reaction sequence 4 (genes listed for only part of it)
1. Geranylgeranyl diphosphate <=> Prephytoene diphosphate. 2 Geranylgeranyl diphosphate <=> Diphosphate + Prephytoene diphosphate (R02065, EC 2.5.1.32). Catalysed by 15-cis-phytoene synthase: C530_252.
2. Prephytoene diphosphate <=> 15-cis-Phytoene. Prephytoene diphosphate <=> Diphosphate + 15-cis-Phytoene (R04218, EC 2.5.1.32). Catalysed by 15-cis-phytoene synthase: C530_252.
3. 15-cis-Phytoene <=> 15,9'-dicis-Phytofluene. Reaction R09653. No gene is listed for this step.
4. 15,9'-dicis-Phytofluene <=> 9,15,9'-tricis-zeta-Carotene. Reaction R09654. No gene is listed for this step.
5. 9,15,9'-tricis-zeta-Carotene <=> 9,9'-dicis-zeta-Carotene. Reaction R09655. No gene is listed for this step.
6. 9,9'-dicis-zeta-Carotene <=> 7,9,9'-tricis-Neurosporene. Reaction R09656. No gene is listed for this step.
7. 7,9,9'-tricis-Neurosporene <=> 7,9,7',9'-tetracis-Lycopene. Reaction R09658. No gene is listed for this step.
8. 7,9,7',9'-tetracis-Lycopene <=> Lycopene. Reaction R07512. No gene is listed for this step.
9. From the product of step 2: 15-cis-Phytoene <=> all-trans-Phytofluene. 15-cis-Phytoene + Acceptor <=> all-trans-Phytofluene + Reduced acceptor (R09692, EC 1.3.99.28, 1.3.99.29, 1.3.99.31). Catalysed by phytoene desaturase: C530_253.
10. all-trans-Phytofluene <=> all-trans-zeta-Carotene. all-trans-Phytofluene + Acceptor <=> all-trans-zeta-Carotene + Reduced acceptor (R04787, EC 1.3.99.28, 1.3.99.29, 1.3.99.31). Catalysed by phytoene desaturase: C530_253.
11. all-trans-zeta-Carotene <=> all-trans-Neurosporene. all-trans-zeta-Carotene + Reduced acceptor + Oxygen <=> all-trans-Neurosporene + 2 H2O + Acceptor (R04798, EC 1.3.99.26, 1.3.99.28, 1.3.99.31). Catalysed by phytoene desaturase: C530_253.
12. all-trans-Neurosporene <=> Lycopene. all-trans-Neurosporene + Reduced acceptor + Oxygen <=> Lycopene + Acceptor + 2 H2O (R04800, EC 1.3.99.26, 1.3.99.31). Catalysed by phytoene desaturase: C530_253.

## Reaction sequence 5
1. 3-Methyl-2-oxobutanoic acid + Acetyl-CoA <=> alpha-Isopropylmalate. alpha-Isopropylmalate + CoA <=> Acetyl-CoA + 3-Methyl-2-oxobutanoic acid + H2O (R01213, EC 2.3.3.13). Catalysed by 2-isopropylmalate synthase: C530_152.
2. alpha-Isopropylmalate <=> (2R,3S)-3-Isopropylmalate. alpha-Isopropylmalate <=> 2-Isopropylmaleate + H2O (R03968, EC 4.2.1.33). Catalysed by 3-isopropylmalate/(R)-2-methylmalate dehydratase large subunit: C530_148; 3-isopropylmalate/(R)-2-methylmalate dehydratase small subunit: C530_033. Then: (2R,3S)-3-Isopropylmalate <=> 2-Isopropylmaleate + H2O (R04001, EC 4.2.1.33). Catalysed by 3-isopropylmalate/(R)-2-methylmalate dehydratase large subunit: C530_148; 3-isopropylmalate/(R)-2-methylmalate dehydratase small subunit: C530_033.
3. (2R,3S)-3-Isopropylmalate => 4-Methyl-2-oxopentanoate. (2R,3S)-3-Isopropylmalate + NAD+ <=> (2S)-2-Isopropyl-3-oxosuccinate + NADH + H+ (R04426, EC 1.1.1.85). Catalysed by 3-isopropylmalate dehydrogenase: C530_034. Then: 4-Methyl-2-oxopentanoate + CO2 <=> (2S)-2-Isopropyl-3-oxosuccinate (R01652). Non-enzymatic.

## Reaction sequence 6 (genes listed for only part of it)
1. Pyruvate <=> (S)-2-Acetolactate. (S)-2-Acetolactate + CO2 <=> 2 Pyruvate (R00226, EC 2.2.1.6). Catalysed by acetolactate synthase I/II/III large subunit: C530_271; acetolactate synthase I/III small subunit: C530_272.
2. (S)-2-Acetolactate <=> 3-Hydroxy-3-methyl-2-oxobutanoic acid (R05071, EC 1.1.1.86). Catalysed by ketol-acid reductoisomerase: C530_273.
3. 3-Hydroxy-3-methyl-2-oxobutanoic acid <=> (R)-2,3-Dihydroxy-3-methylbutanoate. (R)-2,3-Dihydroxy-3-methylbutanoate + NADP+ <=> 3-Hydroxy-3-methyl-2-oxobutanoic acid + NADPH + H+ (R04440, EC 1.1.1.86). Catalysed by ketol-acid reductoisomerase: C530_273.
Alternative to steps 2-3: (S)-2-Acetolactate => (R)-2,3-Dihydroxy-3-methylbutanoate. (R)-2,3-Dihydroxy-3-methylbutanoate + NADP+ <=> (S)-2-Acetolactate + NADPH + H+ (R04439, EC 1.1.1.86). Catalysed by ketol-acid reductoisomerase: C530_273.
4. (R)-2,3-Dihydroxy-3-methylbutanoate <=> 3-Methyl-2-oxobutanoic acid. (R)-2,3-Dihydroxy-3-methylbutanoate <=> 3-Methyl-2-oxobutanoic acid + H2O (R04441, EC 4.2.1.9). Catalysed by dihydroxy-acid dehydratase: C530_043.
5. 3-Methyl-2-oxobutanoic acid <=> L-Valine. Reaction R01214. No gene is listed for this step.
6. New starting compound: 2-Oxobutanoate <=> (S)-2-Aceto-2-hydroxybutanoate. Pyruvate + 2-Oxobutanoate <=> (S)-2-Aceto-2-hydroxybutanoate + CO2 (R08648, EC 2.2.1.6). Catalysed by acetolactate synthase I/II/III large subunit: C530_271; acetolactate synthase I/III small subunit: C530_272.
7. (S)-2-Aceto-2-hydroxybutanoate <=> (R)-3-Hydroxy-3-methyl-2-oxopentanoate (R05069, EC 1.1.1.86). Catalysed by ketol-acid reductoisomerase: C530_273.
8. (R)-3-Hydroxy-3-methyl-2-oxopentanoate <=> (R)-2,3-Dihydroxy-3-methylpentanoate. (R)-2,3-Dihydroxy-3-methylpentanoate + NADP+ <=> (R)-3-Hydroxy-3-methyl-2-oxopentanoate + NADPH + H+ (R05068, EC 1.1.1.86). Catalysed by ketol-acid reductoisomerase: C530_273.
9. (R)-2,3-Dihydroxy-3-methylpentanoate <=> (S)-3-Methyl-2-oxopentanoic acid. (R)-2,3-Dihydroxy-3-methylpentanoate <=> (S)-3-Methyl-2-oxopentanoic acid + H2O (R05070, EC 4.2.1.9). Catalysed by dihydroxy-acid dehydratase: C530_043.
10. (S)-3-Methyl-2-oxopentanoic acid <=> L-Isoleucine. Reaction R02199. No gene is listed for this step.

## Reaction sequence 7 (genes listed for only part of it)
1. 5-Phospho-alpha-D-ribose 1-diphosphate <=> 1-(5-Phospho-D-ribosyl)-ATP. 1-(5-Phospho-D-ribosyl)-ATP + Diphosphate <=> ATP + 5-Phospho-alpha-D-ribose 1-diphosphate (R01071, EC 2.4.2.17). Catalysed by ATP phosphoribosyltransferase: C530_257; ATP phosphoribosyltransferase regulatory subunit: C530_047.
2. 1-(5-Phospho-D-ribosyl)-ATP <=> Phosphoribosyl-AMP. 1-(5-Phospho-D-ribosyl)-ATP + H2O <=> Phosphoribosyl-AMP + Diphosphate (R04035, EC 3.6.1.31). Catalysed by phosphoribosyl-ATP pyrophosphohydrolase: C530_163.
3. Phosphoribosyl-AMP <=> 5-(5-Phospho-D-ribosylaminoformimino)-1-(5-phosphoribosyl)-imidazole-4-carboxamide. Phosphoribosyl-AMP + H2O <=> 5-(5-Phospho-D-ribosylaminoformimino)-1-(5-phosphoribosyl)-imidazole-4-carboxamide (R04037, EC 3.5.4.19). Catalysed by phosphoribosyl-AMP cyclohydrolase: C530_135.
4. 5-(5-Phospho-D-ribosylaminoformimino)-1-(5-phosphoribosyl)-imidazole-4-carboxamide <=> N-(5'-Phospho-D-1'-ribulosylformimino)-5-amino-1-(5''-phospho-D-ribosyl)-4-imidazolecarboxamide (R04640, EC 5.3.1.16). Catalysed by phosphoribosylformimino-5-aminoimidazole carboxamide ribotide isomerase: C530_266.
5. N-(5'-Phospho-D-1'-ribulosylformimino)-5-amino-1-(5''-phospho-D-ribosyl)-4-imidazolecarboxamide <=> D-erythro-1-(Imidazol-4-yl)glycerol 3-phosphate. N-(5'-Phospho-D-1'-ribulosylformimino)-5-amino-1-(5''-phospho-D-ribosyl)-4-imidazolecarboxamide + L-Glutamine <=> D-erythro-1-(Imidazol-4-yl)glycerol 3-phosphate + 1-(5'-Phosphoribosyl)-5-amino-4-imidazolecarboxamide + L-Glutamate (R04558, EC 4.3.2.10). Catalysed by imidazole glycerol-phosphate synthase subunit HisF: C530_265; imidazole glycerol-phosphate synthase subunit HisH: C530_267.
6. D-erythro-1-(Imidazol-4-yl)glycerol 3-phosphate <=> 3-(Imidazol-4-yl)-2-oxopropyl phosphate. D-erythro-1-(Imidazol-4-yl)glycerol 3-phosphate <=> 3-(Imidazol-4-yl)-2-oxopropyl phosphate + H2O (R03457, EC 4.2.1.19). Catalysed by imidazoleglycerol-phosphate dehydratase: C530_268.
7. 3-(Imidazol-4-yl)-2-oxopropyl phosphate <=> L-Histidinol phosphate. L-Histidinol phosphate + 2-Oxoglutarate <=> 3-(Imidazol-4-yl)-2-oxopropyl phosphate + L-Glutamate (R03243, EC 2.6.1.9). Catalysed by histidinol-phosphate aminotransferase: C530_264.
8. L-Histidinol phosphate <=> L-Histidinol. Reaction R03013. No gene is listed for this step.
9. L-Histidinol <=> L-Histidinal. Reaction R03012. No gene is listed for this step.
10. L-Histidinal <=> L-Histidine. Reaction R01163. No gene is listed for this step.

## Reaction sequence 8 (genes listed for only part of it)
1. Lycopene <=> gamma-Carotene (R05341, EC 5.5.1.19). Catalysed by lycopene beta-cyclase: C530_251.
2. gamma-Carotene <=> beta-Carotene (R03824, EC 5.5.1.19). Catalysed by lycopene beta-cyclase: C530_251.
3. beta-Carotene <=> beta-Cryptoxanthin. Reaction R07558. No gene is listed for this step.
4. beta-Cryptoxanthin <=> Zeaxanthin. Reaction R07559. No gene is listed for this step.

## Further reactions
L-Glutamate <=> L-Glutamyl-tRNA(Glu). tRNA(Glu) + L-Glutamate + ATP <=> L-Glutamyl-tRNA(Glu) + Diphosphate + AMP (R05578, EC 6.1.1.17). Catalysed by glutamyl-tRNA synthetase: C530_111.
Glycine <=> Ammonia. Glycine + Tetrahydrofolate + NAD+ <=> 5,10-Methylenetetrahydrofolate + Ammonia + CO2 + NADH + H+ (R01221, EC 1.4.1.27). Catalysed by dihydrolipoyl dehydrogenase: C530_114.
Anthraniloyl-CoA <=> 2-Methylquinolin-4-ol. Anthraniloyl-CoA + 2 Malonyl-CoA <=> 2-Methylquinolin-4-ol + 3 CO2 + 3 CoA (R12049, EC 2.3.1.-). Catalysed by acyl carrier protein: C530_153.
Indoleglycerol phosphate <=> Indole. Indoleglycerol phosphate <=> Indole + D-Glyceraldehyde 3-phosphate (R02340, EC 4.2.1.20). Catalysed by tryptophan synthase alpha chain: C530_229; tryptophan synthase beta chain: C530_228.
L-Aspartate 4-semialdehyde <=> (2S,4S)-4-Hydroxy-2,3,4,5-tetrahydrodipicolinate. L-Aspartate 4-semialdehyde + Pyruvate <=> (2S,4S)-4-Hydroxy-2,3,4,5-tetrahydrodipicolinate + H2O (R10147, EC 4.3.3.7). Catalysed by 4-hydroxy-tetrahydrodipicolinate synthase: C530_141.
L-Glutamine <=> Carbamoyl phosphate. 2 ATP + L-Glutamine + HCO3- + H2O <=> 2 ADP + Orthophosphate + L-Glutamate + Carbamoyl phosphate (R00575, EC 6.3.5.5). Catalysed by carbamoyl-phosphate synthase large subunit: C530_179; carbamoyl-phosphate synthase small subunit: C530_178.
Carbamoyl phosphate <=> L-Citrulline. Carbamoyl phosphate + L-Ornithine <=> Orthophosphate + L-Citrulline (R01398, EC 2.1.3.3). Catalysed by ornithine carbamoyltransferase: C530_030.
delta-Carotene <=> alpha-Carotene (R06962, EC 5.5.1.19). Catalysed by lycopene beta-cyclase: C530_251.
Chorismate <=> Prephenate (R01715, EC 5.4.99.5). Catalysed by chorismate mutase / prephenate dehydratase: C530_144.
Prephenate <=> Phenylpyruvate. Prephenate <=> Phenylpyruvate + H2O + CO2 (R01373, EC 4.2.1.51). Catalysed by chorismate mutase / prephenate dehydratase: C530_144.
Phenylpyruvate <=> L-Phenylalanine. L-Phenylalanine + 2-Oxoglutarate <=> Phenylpyruvate + L-Glutamate (R00694, EC 2.6.1.9). Catalysed by histidinol-phosphate aminotransferase: C530_264.
L-Arogenate <=> L-Phenylalanine. L-Arogenate <=> L-Phenylalanine + H2O + CO2 (R00691, EC 4.2.1.51). Catalysed by chorismate mutase / prephenate dehydratase: C530_144.
Pyruvate <=> Acetyl-CoA. Pyruvate + CoA + NAD+ <=> Acetyl-CoA + CO2 + NADH + H+ (R00209, EC 1.2.1.104). Catalysed by pyruvate dehydrogenase E1 component: C530_140; dihydrolipoyl dehydrogenase: C530_114; pyruvate dehydrogenase E2 component (dihydrolipoyllysine-residue acetyltransferase): C530_139.
L-Tyrosine <=> 3-(4-Hydroxyphenyl)pyruvate. L-Tyrosine + 2-Oxoglutarate <=> 3-(4-Hydroxyphenyl)pyruvate + L-Glutamate (R00734, EC 2.6.1.9). Catalysed by histidinol-phosphate aminotransferase: C530_264.
all-trans-Neurosporene <=> beta-Zeacarotene (R04801, EC 5.5.1.19). Catalysed by lycopene beta-cyclase: C530_251.
2-Oxoglutarate <=> Succinyl-CoA. 2-Oxoglutarate + CoA + NAD+ <=> Succinyl-CoA + CO2 + NADH + H+ (R08549, EC 1.2.1.105). Catalysed by 2-oxoglutarate dehydrogenase E1 component: C530_112; dihydrolipoyl dehydrogenase: C530_114; 2-oxoglutarate dehydrogenase E2 component (dihydrolipoamide succinyltransferase): C530_113.
Heme <=> Heme O. Heme + H2O + trans,trans-Farnesyl diphosphate <=> Heme O + Diphosphate (R07411, EC 2.5.1.141). Catalysed by heme o synthase: C530_128.
L-Serine <=> Pyruvate. L-Serine <=> Pyruvate + Ammonia (R00220, EC 4.3.1.19). Catalysed by threonine dehydratase: C530_020.
2-(2'-Methylthio)ethylmalic acid <=> 3-(2'-Methylthio)ethylmalic acid (R08620, EC 4.2.1.170). Catalysed by 3-isopropylmalate/(R)-2-methylmalate dehydratase large subunit: C530_148.
L-Homocysteine <=> L-Methionine. 5-Methyltetrahydropteroyltri-L-glutamate + L-Homocysteine <=> Tetrahydropteroyltri-L-glutamate + L-Methionine (R04405, EC 2.1.1.14). Catalysed by 5-methyltetrahydropteroyltriglutamate--homocysteine methyltransferase: C530_164.
Ammonia <=> L-Glutamine. L-Glutamine + H2O <=> L-Glutamate + Ammonia (R00256, EC 6.3.5.5). Catalysed by carbamoyl-phosphate synthase large subunit: C530_179; carbamoyl-phosphate synthase small subunit: C530_178.
D-Ribose 5-phosphate <=> 5-Phospho-alpha-D-ribose 1-diphosphate. ATP + D-Ribose 5-phosphate <=> AMP + 5-Phospho-alpha-D-ribose 1-diphosphate (R01049, EC 2.7.6.1). Catalysed by ribose-phosphate pyrophosphokinase: C530_249.
2-Oxoadipate <=> Glutaryl-CoA. 2-Oxoadipate + CoA + NAD+ <=> Glutaryl-CoA + CO2 + NADH + H+ (R01933, EC 1.2.1.-). Catalysed by dihydrolipoyl dehydrogenase: C530_114; 2-oxoglutarate dehydrogenase E2 component (dihydrolipoamide succinyltransferase): C530_113.
Indole <=> L-Tryptophan. L-Serine + Indole <=> L-Tryptophan + H2O (R00674, EC 4.2.1.20). Catalysed by tryptophan synthase alpha chain: C530_229; tryptophan synthase beta chain: C530_228.
beta-D-Glucose 6-phosphate <=> D-Glucono-1,5-lactone 6-phosphate. beta-D-Glucose 6-phosphate + NADP+ <=> D-Glucono-1,5-lactone 6-phosphate + NADPH + H+ (R02736, EC 1.1.1.363, 1.1.1.49). Catalysed by glucose-6-phosphate 1-dehydrogenase: C530_204.
6-Phospho-D-gluconate <=> D-Ribulose 5-phosphate. 6-Phospho-D-gluconate + NADP+ <=> D-Ribulose 5-phosphate + CO2 + NADPH + H+ (R01528, EC 1.1.1.44). Catalysed by 6-phosphogluconate dehydrogenase: C530_056.
6-Phospho-D-gluconate <=> D-Ribulose 5-phosphate. 6-Phospho-D-gluconate + NAD+ <=> D-Ribulose 5-phosphate + CO2 + NADH + H+ (R10221, EC 1.1.1.343). Catalysed by 6-phosphogluconate dehydrogenase: C530_056.
beta-D-Glucose 6-phosphate <=> D-Glucono-1,5-lactone 6-phosphate. beta-D-Glucose 6-phosphate + NAD+ <=> D-Glucono-1,5-lactone 6-phosphate + NADH + H+ (R10907, EC 1.1.1.363). Catalysed by glucose-6-phosphate 1-dehydrogenase: C530_204.
D-Glucose 6-phosphate <=> D-Glucose. ATP + D-Glucose <=> ADP + D-Glucose 6-phosphate (R00299, EC 2.7.1.2). Catalysed by glucokinase: C530_205.
L-Threonine <=> 2-Oxobutanoate. L-Threonine <=> 2-Oxobutanoate + Ammonia (R00996, EC 4.3.1.19). Catalysed by threonine dehydratase: C530_020.
beta-D-Glucose <=> beta-D-Glucose 6-phosphate. ATP + beta-D-Glucose <=> ADP + beta-D-Glucose 6-phosphate (R01600, EC 2.7.1.2). Catalysed by glucokinase: C530_205.
alpha-D-Glucose <=> alpha-D-Glucose 6-phosphate. ATP + alpha-D-Glucose <=> ADP + alpha-D-Glucose 6-phosphate (R01786, EC 2.7.1.2). Catalysed by glucokinase: C530_205.
N-Acetylornithine <=> N-Acetyl-L-glutamate 5-semialdehyde. N-Acetylornithine + 2-Oxoglutarate <=> N-Acetyl-L-glutamate 5-semialdehyde + L-Glutamate (R02283, EC 2.6.1.11). Catalysed by acetylornithine/N-succinyldiaminopimelate aminotransferase: C530_233.
Prephytoene diphosphate <=> all-trans-Phytoene + Diphosphate (R07270, EC 2.5.1.32). Catalysed by 15-cis-phytoene synthase: C530_252.
Enzyme N6-(dihydrolipoyl)lysine + NAD+ <=> Enzyme N6-(lipoyl)lysine + NADH + H+ (R07618, EC 1.8.1.4). Catalysed by dihydrolipoyl dehydrogenase: C530_114.

The pathway described above: Biosynthesis of secondary metabolites - Candidatus Portiera aleyrodidarum BT-B-HRs
KEGG pathway ply01110
Class: Pathway map

## Modules complete in this genome
Shikimate pathway, phosphoenolpyruvate + erythrose-4P => chorismate (M00022)
Tryptophan biosynthesis, chorismate => tryptophan (M00023)
Threonine biosynthesis, aspartate => homoserine => threonine (M00018)
Lycopene biosynthesis, geranylgeranyl-PP => lycopene (M00097)
Leucine biosynthesis, 2-oxoisovalerate => 2-oxoisocaproate (M00432)
